Organism: Mus musculus
Category: Metabolic

Summary:
A triglyceride (TG, triacylglycerol, TAG, or triacylglyceride) is an ester derived from glycerol and three fatty acids. Triglycerides are the main constituents of body fat in humans and other animals, as well as vegetable fat. They are also present in the blood to enable the bidirectional transference of adipose fat and blood glucose from the liver, and are a major component of human skin oils (Wikipedia). De novo biosynthesis of triglycerides is also known as the phosphatidic acid pathway, and it is mainly associated with the liver and adipose tissue. All membrane-localized enzymes are coloured dark green in the image. First, dihydroxyacetone phosphate (or glycerone phosphate) from glycolysis is used by the cytosolic enzyme glycerol-3-phosphate dehydrogenase [NAD(+)] to synthesize sn-glycerol 3-phosphate. Second, the mitochondrial outer membrane enzyme glycerol-3-phosphate acyltransferase esterifies an acyl-group to the sn-1 position of sn-glycerol 3-phosphate to form 1-acyl-sn-glycerol 3-phosphate (lysophosphatidic acid or LPA). The next three steps are localized to the endoplasmic reticulum membrane. The enzyme 1-acyl-sn-glycerol-3-phosphate acyltransferase converts LPA into phosphatidic acid (1,2-diacyl-sn-glycerol 3-phosphate) by esterifying an acyl-group to the sn-2 position of the glycerol backbone. Next, magnesium-dependent phosphatidate phosphatase catalyzes the conversion of phosphatidic acid into diacylglycerol. Last, the enzyme diacylglycerol O-acyltransferase synthesizes triacylglycerol from diacylglycerol and a fatty acyl-CoA.

Reactions and transport:
1. NADH + Dihydroxyacetone phosphate + Hydrogen Ion => NAD + Glycerol 3-phosphate; catalyst: Glycerol-3-phosphate dehydrogenase [NAD(+)], cytoplasmic (Gpd1)
2. Decanoyl-CoA + Glycerol 3-phosphate => Coenzyme A + LPA(10:0/0:0); catalyst: Glycerol-3-phosphate acyltransferase 1, mitochondrial (Gpam)
3. Transport: LPA(10:0/0:0) [Mitochondrial Outer Membrane] => LPA(10:0/0:0) [Endoplasmic Reticulum Membrane]
4. LPA(10:0/0:0) + Isotetradecanoyl-CoA => Coenzyme A + PA(10:0/i-14:0); catalyst: 1-acyl-sn-glycerol-3-phosphate acyltransferase beta (Agpat2)
5. Water + PA(10:0/i-14:0) => DG(10:0/i-14:0/0:0) + Phosphate; catalyst: Phosphatidate phosphatase LPIN1 (Lpin1)
6. DG(10:0/i-14:0/0:0) + Isononadecanoyl-CoA => Coenzyme A + TG(10:0/i-14:0/i-19:0); catalyst: Diacylglycerol O-acyltransferase 1 (Dgat1)

Linked pathways:
Glycolysis via Dihydroxyacetone phosphate

Proteins:
Diacylglycerol O-acyltransferase 1 (Dgat1, Q9Z2A7); Glycerol-3-phosphate acyltransferase 1, mitochondrial (Gpam, Q61586); Phosphatidate phosphatase LPIN1 (Lpin1, Q91ZP3); 1-acyl-sn-glycerol-3-phosphate acyltransferase beta (Agpat2, Q8K3K7); Glycerol-3-phosphate dehydrogenase [NAD(+)], cytoplasmic (Gpd1, P13707)

Metabolites:
Coenzyme A; DG(10:0/i-14:0/0:0); Decanoyl-CoA; Dihydroxyacetone phosphate; Glycerol 3-phosphate; Hydrogen Ion; Isononadecanoyl-CoA; Isotetradecanoyl-CoA; LPA(10:0/0:0); NAD; NADH; PA(10:0/i-14:0); Phosphate; TG(10:0/i-14:0/i-19:0); Water

Pathway: De Novo Triacylglycerol Biosynthesis TG(10:0/i-14:0/i-19:0) (SMP0101560, PW102600)